Microbial metabolism in diverse environments - Shinella zoogloeoides (part 1 of 2)
KEGG pathway szo01120
Organism: Shinella zoogloeoides (Prokaryotes > Bacteria > Alphaproteobacteria > Shinella)
Derived from the reference map by orthology, which does not show that the pathway is active here.
Class: Pathway map

Pentose phosphate pathway (Pentose phosphate cycle) (module M00004, complete in this genome):
Step 1: beta-D-Glucose 6-phosphate <=> D-Glucono-1,5-lactone 6-phosphate. beta-D-Glucose 6-phosphate + NADP+ <=> D-Glucono-1,5-lactone 6-phosphate + NADPH + H+ (R02736, EC 1.1.1.363, 1.1.1.49). Catalysed by glucose-6-phosphate 1-dehydrogenase: zwf (K8M09_02130). Alternatively: beta-D-Glucose 6-phosphate + NAD+ <=> D-Glucono-1,5-lactone 6-phosphate + NADH + H+ (R10907, EC 1.1.1.363). Catalysed by glucose-6-phosphate 1-dehydrogenase: zwf.
Step 2: D-Glucono-1,5-lactone 6-phosphate <=> 6-Phospho-D-gluconate. D-Glucono-1,5-lactone 6-phosphate + H2O <=> 6-Phospho-D-gluconate (R02035, EC 3.1.1.31). Catalysed by 6-phosphogluconolactonase: pgl (K8M09_02125).
Step 3: 6-Phospho-D-gluconate <=> D-Ribulose 5-phosphate. 6-Phospho-D-gluconate + NADP+ <=> D-Ribulose 5-phosphate + CO2 + NADPH + H+ (R01528, EC 1.1.1.44). Catalysed by 6-phosphogluconate dehydrogenase: gndA (K8M09_09470). Alternatively: 6-Phospho-D-gluconate + NAD+ <=> D-Ribulose 5-phosphate + CO2 + NADH + H+ (R10221, EC 1.1.1.343). Catalysed by 6-phosphogluconate dehydrogenase: gndA.
Step 4: D-Ribulose 5-phosphate <=> D-Xylulose 5-phosphate (R01529, EC 5.1.3.1). Catalysed by ribulose-phosphate 3-epimerase: rpe (K8M09_08795).
Step 5: From the product of step 3: D-Ribulose 5-phosphate <=> D-Ribose 5-phosphate. D-Ribose 5-phosphate <=> D-Ribulose 5-phosphate (R01056, EC 5.3.1.6). Catalysed by ribose 5-phosphate isomerase A: rpiA (K8M09_09150).
Step 6: D-Ribose 5-phosphate + D-Xylulose 5-phosphate <=> Sedoheptulose 7-phosphate + D-Glyceraldehyde 3-phosphate. Sedoheptulose 7-phosphate + D-Glyceraldehyde 3-phosphate <=> D-Ribose 5-phosphate + D-Xylulose 5-phosphate (R01641, EC 2.2.1.1). Catalysed by transketolase: tkt (K8M09_13550).
Step 7: Sedoheptulose 7-phosphate + D-Glyceraldehyde 3-phosphate <=> D-Erythrose 4-phosphate + D-Fructose 6-phosphate (R08575, EC 2.2.1.2). Catalysed by transaldolase: tal (K8M09_13530).
Step 8: D-Erythrose 4-phosphate + D-Xylulose 5-phosphate <=> D-Fructose 6-phosphate + D-Glyceraldehyde 3-phosphate. D-Fructose 6-phosphate + D-Glyceraldehyde 3-phosphate <=> D-Erythrose 4-phosphate + D-Xylulose 5-phosphate (R01067, EC 2.2.1.1). Catalysed by transketolase: tkt.
Step 9: D-Fructose 6-phosphate <=> alpha-D-Glucose 6-phosphate. alpha-D-Glucose 6-phosphate <=> D-Fructose 6-phosphate (R13199, EC 5.3.1.9). Catalysed by glucose-6-phosphate isomerase: pgi (K8M09_00655).
Step 10: alpha-D-Glucose 6-phosphate <=> beta-D-Glucose 6-phosphate (R02739, EC 5.3.1.9). Catalysed by glucose-6-phosphate isomerase: pgi.

Entner-Doudoroff pathway, glucose-6P => glyceraldehyde-3P + pyruvate (module M00008, complete in this genome):
Step 1: beta-D-Glucose 6-phosphate <=> D-Glucono-1,5-lactone 6-phosphate. Reaction R02736 (zwf), as in step 1 of module M00004.
Step 2: D-Glucono-1,5-lactone 6-phosphate <=> 6-Phospho-D-gluconate. Reaction R02035 (pgl), as in step 2 of module M00004.
Step 3: 6-Phospho-D-gluconate <=> 2-Dehydro-3-deoxy-6-phospho-D-gluconate. 6-Phospho-D-gluconate <=> 2-Dehydro-3-deoxy-6-phospho-D-gluconate + H2O (R02036, EC 4.2.1.12). Catalysed by phosphogluconate dehydratase: edd (K8M09_02120).
Step 4: 2-Dehydro-3-deoxy-6-phospho-D-gluconate <=> D-Glyceraldehyde 3-phosphate + Pyruvate (R05605, EC 4.1.2.14). Catalysed by 2-dehydro-3-deoxyphosphogluconate aldolase / (4S)-4-hydroxy-2-oxoglutarate aldolase: K8M09_14075.

Phosphate acetyltransferase-acetate kinase pathway, acetyl-CoA => acetate (module M00579, complete in this genome):
Step 1: Acetyl-CoA <=> Acetyl phosphate. Acetyl-CoA + Orthophosphate <=> CoA + Acetyl phosphate (R00230, EC 2.3.1.8). Catalysed by phosphate acetyltransferase: K8M09_02765, pta (K8M09_12975).
Step 2: Acetyl phosphate <=> Acetate. ATP + Acetate <=> ADP + Acetyl phosphate (R00315, EC 2.7.2.1). Catalysed by acetate kinase: K8M09_02770, K8M09_17995.

CAM (Crassulacean acid metabolism), light (module M00169, complete in this genome):
Step 1: (S)-Malate <=> Pyruvate + CO2. (S)-Malate + NADP+ <=> Pyruvate + CO2 + NADPH + H+ (R00216, EC 1.1.1.40). Catalysed by malate dehydrogenase (oxaloacetate-decarboxylating)(NADP+): K8M09_00120, K8M09_09095.
Step 2: Pyruvate <=> Phosphoenolpyruvate. ATP + Pyruvate + Orthophosphate <=> AMP + Phosphoenolpyruvate + Diphosphate (R00206, EC 2.7.9.1). Catalysed by pyruvate, orthophosphate dikinase: ppdK (K8M09_03920).

Reductive pentose phosphate cycle (Calvin cycle) (module M00165, partly present):
Step 1: CO2 + D-Ribulose 1,5-bisphosphate <=> 3-Phospho-D-glycerate. Reaction R00024. No gene is listed for this step.
Step 2: 3-Phospho-D-glycerate <=> 3-Phospho-D-glyceroyl phosphate. ATP + 3-Phospho-D-glycerate <=> ADP + 3-Phospho-D-glyceroyl phosphate (R01512, EC 2.7.2.3). Catalysed by phosphoglycerate kinase: K8M09_13560.
Step 3: 3-Phospho-D-glyceroyl phosphate <=> D-Glyceraldehyde 3-phosphate. D-Glyceraldehyde 3-phosphate + Orthophosphate + NAD+ <=> 3-Phospho-D-glyceroyl phosphate + NADH + H+ (R01061, EC 1.2.1.12). Catalysed by glyceraldehyde 3-phosphate dehydrogenase (phosphorylating): gap (K8M09_07370), gap (K8M09_13555).
Step 4: D-Glyceraldehyde 3-phosphate <=> Glycerone phosphate (R01015, EC 5.3.1.1). Catalysed by triosephosphate isomerase (TIM): tpiA (K8M09_08395).
Step 5: D-Glyceraldehyde 3-phosphate + Glycerone phosphate <=> D-Fructose 1,6-bisphosphate. D-Fructose 1,6-bisphosphate <=> Glycerone phosphate + D-Glyceraldehyde 3-phosphate (R01068, EC 4.1.2.13). Catalysed by fructose-bisphosphate aldolase, class II: fba (K8M09_20445).
Step 6: D-Fructose 1,6-bisphosphate <=> D-Fructose 6-phosphate. Reaction R00762. No gene is listed for this step.
Step 7: D-Fructose 6-phosphate + D-Glyceraldehyde 3-phosphate <=> D-Erythrose 4-phosphate + D-Xylulose 5-phosphate. Reaction R01067 (tkt), as in step 8 of module M00004.
Step 8: D-Erythrose 4-phosphate + Glycerone phosphate <=> Sedoheptulose 1,7-bisphosphate. Sedoheptulose 1,7-bisphosphate <=> Glycerone phosphate + D-Erythrose 4-phosphate (R01829, EC 4.1.2.13). Catalysed by fructose-bisphosphate aldolase, class II: fba.
Step 9: From the product of step 7: D-Erythrose 4-phosphate + D-Fructose 6-phosphate <=> Sedoheptulose 7-phosphate + D-Glyceraldehyde 3-phosphate. Reaction R08575 (tal), as in step 7 of module M00004.
Step 10: From the product of step 8: Sedoheptulose 1,7-bisphosphate <=> Sedoheptulose 7-phosphate. Reaction R01845. No gene is listed for this step.
Step 11: Sedoheptulose 7-phosphate + D-Glyceraldehyde 3-phosphate <=> D-Ribose 5-phosphate + D-Xylulose 5-phosphate. Reaction R01641 (tkt), as in step 6 of module M00004.
Step 12: D-Ribose 5-phosphate <=> D-Ribulose 5-phosphate. Reaction R01056 (rpiA), as in step 5 of module M00004.
Step 13: From the product of step 11: D-Xylulose 5-phosphate <=> D-Ribulose 5-phosphate. Reaction R01529 (rpe), as in step 4 of module M00004.
Step 14: D-Ribulose 5-phosphate <=> D-Ribulose 1,5-bisphosphate. Reaction R01523. No gene is listed for this step.

Reductive citrate cycle (Arnon-Buchanan cycle) (module M00173, partly present):
Step 1: Acetyl-CoA <=> Pyruvate. Reaction R01196 or R10866. No gene is listed for this step.
Step 2: Pyruvate <=> Phosphoenolpyruvate. Reaction R00206 (ppdK), as in step 2 of module M00169.
Step 3: Phosphoenolpyruvate <=> Oxaloacetate. Reaction R00345. No gene is listed for this step.
  Alternative to steps 2-3: Pyruvate <=> Oxaloacetate. ATP + Pyruvate + HCO3- <=> ADP + Orthophosphate + Oxaloacetate (R00344, EC 6.4.1.1). Catalysed by pyruvate carboxylase: pyc (K8M09_16500).
Step 4: Oxaloacetate <=> (S)-Malate. (S)-Malate + NAD+ <=> Oxaloacetate + NADH + H+ (R00342, EC 1.1.1.37). Catalysed by malate dehydrogenase: mdh (K8M09_15880).
Step 5: (S)-Malate <=> Fumarate. (S)-Malate <=> Fumarate + H2O (R01082, EC 4.2.1.2). Catalysed by fumarate hydratase, class II: fumC (K8M09_09165).
Step 6: Fumarate <=> Succinate. Quinone + Succinate <=> Hydroquinone + Fumarate (R02164, EC 1.3.5.1). Catalysed by succinate dehydrogenase flavoprotein subunit: sdhA (K8M09_15900); succinate dehydrogenase iron-sulfur subunit: K8M09_15895; succinate dehydrogenase cytochrome b subunit: sdhC (K8M09_15910); succinate dehydrogenase membrane anchor subunit: sdhD (K8M09_15905).
Step 7: Succinate <=> Succinyl-CoA. ATP + Succinate + CoA <=> ADP + Orthophosphate + Succinyl-CoA (R00405, EC 6.2.1.5). Catalysed by succinyl-CoA synthetase alpha subunit: sucD (K8M09_15870); succinyl-CoA synthetase beta subunit: sucC (K8M09_15875).
Step 8: Succinyl-CoA <=> 2-Oxoglutarate. Reaction R01197. No gene is listed for this step.
Step 9: 2-Oxoglutarate <=> Isocitrate. Isocitrate + NADP+ <=> 2-Oxoglutarate + CO2 + NADPH + H+ (R00267, EC 1.1.1.42). Catalysed by isocitrate dehydrogenase: K8M09_08935.
Step 10: Isocitrate <=> cis-Aconitate. Isocitrate <=> cis-Aconitate + H2O (R01900, EC 4.2.1.3). Catalysed by aconitate hydratase: acnA (K8M09_16490).
Step 11: cis-Aconitate <=> Citrate. Citrate <=> cis-Aconitate + H2O (R01325, EC 4.2.1.3). Catalysed by aconitate hydratase: acnA.
Step 12: Citrate <=> (3S)-Citryl-CoA. Reaction R01322. No gene is listed for this step.
Step 13: (3S)-Citryl-CoA <=> Oxaloacetate + Acetyl-CoA. Reaction R00354. No gene is listed for this step.

Assimilatory sulfate reduction, sulfate => H2S (module M00176, partly present):
Step 1: Sulfate <=> Adenylyl sulfate. ATP + Sulfate <=> Diphosphate + Adenylyl sulfate (R00529, EC 2.7.7.4). Catalysed by sulfate adenylyltransferase subunit 1: cysN (K8M09_03995); sulfate adenylyltransferase subunit 2: cysD (K8M09_04000).
Step 2: Adenylyl sulfate <=> 3'-Phosphoadenylyl sulfate. Reaction R00509. No gene is listed for this step.
Step 3: 3'-Phosphoadenylyl sulfate <=> Sulfite. Thioredoxin + 3'-Phosphoadenylyl sulfate <=> Thioredoxin disulfide + Sulfite + Adenosine 3',5'-bisphosphate (R02021, EC 1.8.4.8). Catalysed by phosphoadenosine phosphosulfate reductase: K8M09_04005.
Step 4: Sulfite <=> Hydrogen sulfide. Hydrogen sulfide + 3 NADP+ + 3 H2O <=> Sulfite + 3 NADPH + 3 H+ (R00858, EC 1.8.1.2). Catalysed by sulfite reductase (NADPH) flavoprotein alpha-component: K8M09_17935; sulfite reductase (NADPH) hemoprotein beta-component: K8M09_07775.

Galacturonate degradation, bacteria, galacturonate => pyruvate + glyceraldehyde-3P (module M00631, partly present):
Step 1: D-Galacturonate <=> D-Tagaturonate. Reaction R01983. No gene is listed for this step.
Step 2: D-Tagaturonate <=> D-Altronate. D-Altronate + NAD+ <=> D-Tagaturonate + NADH + H+ (R02555, EC 1.1.1.58). Catalysed by tagaturonate reductase: K8M09_09820.
Step 3: D-Altronate <=> 2-Dehydro-3-deoxy-D-gluconate. Reaction R01540. No gene is listed for this step.
Step 4: 2-Dehydro-3-deoxy-D-gluconate <=> 2-Dehydro-3-deoxy-6-phospho-D-gluconate. ATP + 2-Dehydro-3-deoxy-D-gluconate <=> ADP + 2-Dehydro-3-deoxy-6-phospho-D-gluconate (R01541, EC 2.7.1.45). Catalysed by 2-dehydro-3-deoxygluconokinase: K8M09_11890.
Step 5: 2-Dehydro-3-deoxy-6-phospho-D-gluconate <=> Pyruvate + D-Glyceraldehyde 3-phosphate. Reaction R05605 (K8M09_14075), as in step 4 of module M00008.

Further reactions:
  Acetyl-CoA <=> Malonyl-CoA. ATP + Acetyl-CoA + HCO3- <=> ADP + Orthophosphate + Malonyl-CoA (R00742, EC 6.4.1.2). Catalysed by acetyl-CoA carboxylase, biotin carboxylase subunit: accC (K8M09_06525), K8M09_14985; acetyl-CoA carboxylase carboxyl transferase subunit alpha: K8M09_15280; acetyl-CoA carboxylase carboxyl transferase subunit beta: accD (K8M09_17450); acetyl-CoA carboxylase biotin carboxyl carrier protein: accB (K8M09_06530), K8M09_14990; acetyl-CoA/propionyl-CoA/long-chain acyl-CoA carboxylase, biotin carboxylase, biotin carboxyl carrier protein: K8M09_19780.
  3-Hydroxypropionyl-CoA <=> Propenoyl-CoA. 3-Hydroxypropionyl-CoA <=> Propenoyl-CoA + H2O (R03045, EC 4.2.1.17). Catalysed by enoyl-CoA hydratase: K8M09_19625; 3-hydroxyacyl-CoA dehydrogenase / enoyl-CoA hydratase / 3-hydroxybutyryl-CoA epimerase: K8M09_01120.
  Propenoyl-CoA <=> Propanoyl-CoA. Propanoyl-CoA + NADP+ <=> Propenoyl-CoA + NADPH + H+ (R00919, EC 1.3.1.-). Catalysed by acrylyl-CoA reductase (NADPH): K8M09_15140.
  Propanoyl-CoA <=> (S)-Methylmalonyl-CoA. ATP + Propanoyl-CoA + HCO3- <=> ADP + Orthophosphate + (S)-Methylmalonyl-CoA (R01859, EC 6.4.1.3). Catalysed by propionyl-CoA carboxylase alpha subunit: K8M09_21925; propionyl-CoA carboxylase beta subunit: K8M09_21935; acetyl-CoA/propionyl-CoA/long-chain acyl-CoA carboxylase, biotin carboxylase, biotin carboxyl carrier protein: K8M09_19780.
  (S)-Methylmalonyl-CoA <=> (R)-Methylmalonyl-CoA. (R)-Methylmalonyl-CoA <=> (S)-Methylmalonyl-CoA (R02765, EC 5.1.99.1). Catalysed by methylmalonyl-CoA/ethylmalonyl-CoA epimerase: mce (K8M09_21915).
  (R)-Methylmalonyl-CoA <=> Succinyl-CoA (R00833, EC 5.4.99.2). Catalysed by methylmalonyl-CoA mutase: scpA (K8M09_21920).
  Crotonoyl-CoA <=> (S)-3-Hydroxybutanoyl-CoA. (S)-3-Hydroxybutanoyl-CoA <=> Crotonoyl-CoA + H2O (R03026, EC 4.2.1.17). Catalysed by enoyl-CoA hydratase: K8M09_19625; 3-hydroxyacyl-CoA dehydrogenase / enoyl-CoA hydratase / 3-hydroxybutyryl-CoA epimerase: K8M09_01120.
  (S)-3-Hydroxybutanoyl-CoA <=> Acetoacetyl-CoA. (S)-3-Hydroxybutanoyl-CoA + NAD+ <=> Acetoacetyl-CoA + NADH + H+ (R01975, EC 1.1.1.35). Catalysed by 3-hydroxyacyl-CoA dehydrogenase / enoyl-CoA hydratase / 3-hydroxybutyryl-CoA epimerase: K8M09_01120.
  Acetoacetyl-CoA <=> Acetyl-CoA. 2 Acetyl-CoA <=> CoA + Acetoacetyl-CoA (R00238, EC 2.3.1.9). Catalysed by acetyl-CoA C-acetyltransferase: K8M09_01105, K8M09_03645, K8M09_07280, K8M09_16115, K8M09_20650.
  Catechol <=> 2-Hydroxymuconate semialdehyde. Catechol + Oxygen <=> 2-Hydroxymuconate semialdehyde (R00816, EC 1.13.11.2). Catalysed by catechol 2,3-dioxygenase: K8M09_04395.
  4-Methylcatechol <=> 2-Hydroxy-5-methyl-cis,cis-muconic semialdehyde. 4-Methylcatechol + Oxygen <=> 2-Hydroxy-5-methyl-cis,cis-muconic semialdehyde (R05295, EC 1.13.11.2). Catalysed by catechol 2,3-dioxygenase: K8M09_04395.
  Acetoacetyl-CoA <=> (R)-3-Hydroxybutanoyl-CoA. (R)-3-Hydroxybutanoyl-CoA + NADP+ <=> Acetoacetyl-CoA + NADPH + H+ (R01977, EC 1.1.1.36). Catalysed by acetoacetyl-CoA reductase: K8M09_16110.
  (2S)-Ethylmalonyl-CoA <=> (2R)-Ethylmalonyl-CoA (R09979, EC 5.1.99.1). Catalysed by methylmalonyl-CoA/ethylmalonyl-CoA epimerase: mce.
  Oxaloacetate + Acetyl-CoA <=> Citrate. Citrate + CoA <=> Acetyl-CoA + H2O + Oxaloacetate (R00351, EC 2.3.3.1). Catalysed by citrate synthase: gltA (K8M09_07895).
  Isocitrate <=> Oxalosuccinate. Isocitrate + NADP+ <=> Oxalosuccinate + NADPH + H+ (R01899, EC 1.1.1.42). Catalysed by isocitrate dehydrogenase: K8M09_08935.
  Oxalosuccinate <=> 2-Oxoglutarate. Oxalosuccinate <=> 2-Oxoglutarate + CO2 (R00268, EC 1.1.1.42). Catalysed by isocitrate dehydrogenase: K8M09_08935.
  2-Oxoglutarate <=> L-Glutamate. L-Glutamate + NADP+ + H2O <=> 2-Oxoglutarate + Ammonia + NADPH + H+ (R00248, EC 1.4.1.13, 1.4.1.4). Catalysed by glutamate dehydrogenase (NADP+): gdhA (K8M09_18815); glutamate synthase (NADPH) large chain: gltB (K8M09_13780); glutamate synthase (NADPH) small chain: K8M09_13775.
  5-Oxopentanoate <=> Glutarate. 5-Oxopentanoate + NAD+ + H2O <=> Glutarate + NADH + H+ (R02401, EC 1.2.1.20). Catalysed by succinate-semialdehyde dehydrogenase / glutarate-semialdehyde dehydrogenase: gabD (K8M09_17365), K8M09_20080, K8M09_20655.
  Glutarate <=> Glutaryl-CoA. Glutarate + Succinyl-CoA <=> Glutaryl-CoA + Succinate (R13035, EC 2.8.3.-). Catalysed by glutaryl-CoA transferase: K8M09_10635.
  Glutaryl-CoA <=> Crotonoyl-CoA. Glutaryl-CoA + Electron-transferring flavoprotein <=> Crotonoyl-CoA + Reduced electron-transferring flavoprotein + CO2 (R02488, EC 1.3.8.6). Catalysed by glutaryl-CoA dehydrogenase: K8M09_04855.
  D-Lysine <=> 6-Amino-2-oxohexanoate (R13034). Catalysed by D-lysine oxidase: K8M09_16605.
  Delta1-Piperideine-2-carboxylate <=> L-Pipecolate. L-Pipecolate + NADP+ <=> Delta1-Piperideine-2-carboxylate + NADPH + H+ (R02203, EC 1.5.1.21). Catalysed by delta1-piperideine-2-carboxylate reductase: K8M09_18880.
  L-Pipecolate <=> (S)-2,3,4,5-Tetrahydropyridine-2-carboxylate. (S)-2,3,4,5-Tetrahydropyridine-2-carboxylate <=> L-Pipecolate (R08414). Catalysed by L-pipecolate oxidase: K8M09_16645.
  L-2-Aminoadipate 6-semialdehyde <=> L-2-Aminoadipate (R13037). Catalysed by L-aminoadipate-semialdehyde dehydrogenase: K8M09_16630.
  2-Oxoadipate <=> (R)-2-Hydroxyglutarate. 2-Oxoadipate + Oxygen <=> (R)-2-Hydroxyglutarate + CO2 (R13011, EC 1.13.11.93). Catalysed by 2-oxoadipate dioxygenase/decarboxylase: K8M09_16635.
  Glycine <=> L-Serine. 5,10-Methylenetetrahydrofolate + Glycine + H2O <=> Tetrahydrofolate + L-Serine (R00945, EC 2.1.2.1). Catalysed by glycine hydroxymethyltransferase: K8M09_05580.
  Hydroxypyruvate <=> D-Glycerate. D-Glycerate + NAD+ <=> Hydroxypyruvate + NADH + H+ (R01388, EC 1.1.1.26, 1.1.1.81). Catalysed by glyoxylate reductase: K8M09_18360; glyoxylate/hydroxypyruvate reductase: K8M09_18475.
  D-Glycerate <=> 2-Phospho-D-glycerate. D-Glycerate + ATP <=> 2-Phospho-D-glycerate + ADP (R08572, EC 2.7.1.165). Catalysed by glycerate 2-kinase: K8M09_18240.
  2-Phospho-D-glycerate <=> Phosphoenolpyruvate. 2-Phospho-D-glycerate <=> Phosphoenolpyruvate + H2O (R00658, EC 4.2.1.11). Catalysed by enolase 1/2/3: eno (K8M09_07650).
  trans-Cinnamate <=> cis-3-(3-Carboxyethenyl)-3,5-cyclohexadiene-1,2-diol. trans-Cinnamate + Oxygen + NADH + H+ <=> cis-3-(3-Carboxyethenyl)-3,5-cyclohexadiene-1,2-diol + NAD+ (R06783, EC 1.14.12.19). Catalysed by 3-phenylpropionate/trans-cinnamate dioxygenase ferredoxin reductase component: K8M09_03240.
  5-Carboxy-2-pentenoyl-CoA <=> (3S)-3-Hydroxyadipyl-CoA. 5-Carboxy-2-pentenoyl-CoA + H2O <=> (3S)-3-Hydroxyadipyl-CoA (R06942, EC 4.2.1.17). Catalysed by enoyl-CoA hydratase: K8M09_19625; 3-hydroxyacyl-CoA dehydrogenase / enoyl-CoA hydratase / 3-hydroxybutyryl-CoA epimerase: K8M09_01120.
  (3S)-3-Hydroxyadipyl-CoA <=> 3-Oxoadipyl-CoA. (3S)-3-Hydroxyadipyl-CoA + NAD+ <=> 3-Oxoadipyl-CoA + NADH + H+ (R06941, EC 1.1.1.157, 1.1.1.35). Catalysed by 3-hydroxybutyryl-CoA dehydrogenase: K8M09_15460, K8M09_18080; 3-hydroxyacyl-CoA dehydrogenase / enoyl-CoA hydratase / 3-hydroxybutyryl-CoA epimerase: K8M09_01120.
  Acetate <=> Acetyl-CoA. ATP + Acetate + CoA <=> AMP + Diphosphate + Acetyl-CoA (R00235, EC 6.2.1.1). Catalysed by acetyl-CoA synthetase: K8M09_15685, acs (K8M09_17190).
  Formate + Tetrahydrofolate <=> 10-Formyltetrahydrofolate. Tetrahydrofolate + Formate + ATP <=> ADP + Orthophosphate + 10-Formyltetrahydrofolate (R00943, EC 6.3.4.3). Catalysed by formate--tetrahydrofolate ligase: K8M09_11785.
  10-Formyltetrahydrofolate <=> 5,10-Methenyltetrahydrofolate. 5,10-Methenyltetrahydrofolate + H2O <=> 10-Formyltetrahydrofolate + H+ (R01655, EC 3.5.4.9). Catalysed by methylenetetrahydrofolate dehydrogenase (NADP+) / methenyltetrahydrofolate cyclohydrolase: folD (K8M09_02080).
  5,10-Methenyltetrahydrofolate <=> 5,10-Methylenetetrahydrofolate. 5,10-Methylenetetrahydrofolate + NADP+ <=> 5,10-Methenyltetrahydrofolate + NADPH (R01220, EC 1.5.1.5). Catalysed by methylenetetrahydrofolate dehydrogenase (NADP+) / methenyltetrahydrofolate cyclohydrolase: folD.
  5,10-Methylenetetrahydrofolate <=> 5-Methyltetrahydrofolate. 5-Methyltetrahydrofolate + NAD+ <=> 5,10-Methylenetetrahydrofolate + NADH + H+ (R07168, EC 1.5.1.54). Catalysed by methylenetetrahydrofolate reductase (NADH): K8M09_09750, metF (K8M09_10600).
  5-Aminopentanal <=> 5-Aminopentanoate. 5-Aminopentanal + NAD+ + H2O <=> 5-Aminopentanoate + NADH + H+ (R12215, EC 1.2.1.19). Catalysed by aminobutyraldehyde dehydrogenase: K8M09_10905.
  (2R)-3-Sulfolactate <=> 3-Sulfopyruvate. (2R)-3-Sulfolactate + NAD+ <=> 3-Sulfopyruvate + NADH + H+ (R07136, EC 1.1.1.37). Catalysed by malate dehydrogenase: mdh.
  D-Galactonate <=> 2-Dehydro-3-deoxy-D-galactonate. D-Galactonate <=> 2-Dehydro-3-deoxy-D-galactonate + H2O (R03033, EC 4.2.1.6). Catalysed by galactonate dehydratase: dgoD (K8M09_13830).
  L-Aspartate <=> 4-Phospho-L-aspartate. ATP + L-Aspartate <=> ADP + 4-Phospho-L-aspartate (R00480, EC 2.7.2.4). Catalysed by aspartate kinase: K8M09_15090.
  4-Phospho-L-aspartate <=> L-Aspartate 4-semialdehyde. L-Aspartate 4-semialdehyde + Orthophosphate + NADP+ <=> 4-Phospho-L-aspartate + NADPH + H+ (R02291, EC 1.2.1.11). Catalysed by aspartate-semialdehyde dehydrogenase: K8M09_17175.
  Trimethylamine <=> 2-(Methylthio)ethanesulfonate. Trimethylamine + Coenzyme M <=> 2-(Methylthio)ethanesulfonate + Dimethylamine (R09124, EC 2.1.1.250). Catalysed by trimethylamine---corrinoid protein Co-methyltransferase: K8M09_09715.
  3-Oxopropanoate <=> Acetyl-CoA. 3-Oxopropanoate + CoA + NAD+ <=> Acetyl-CoA + CO2 + NADH + H+ (R00705, EC 1.2.1.18, 1.2.1.27). Catalysed by malonate-semialdehyde dehydrogenase (acetylating) / methylmalonate-semialdehyde dehydrogenase: K8M09_02245.
  3-Oxopropanoate <=> Acetyl-CoA. 3-Oxopropanoate + CoA + NADP+ <=> Acetyl-CoA + CO2 + NADPH + H+ (R00706, EC 1.2.1.18). Catalysed by malonate-semialdehyde dehydrogenase (acetylating) / methylmalonate-semialdehyde dehydrogenase: K8M09_02245.
  Oxaloacetate <=> Phosphoenolpyruvate. ATP + Oxaloacetate <=> ADP + Phosphoenolpyruvate + CO2 (R00341, EC 4.1.1.49). Catalysed by phosphoenolpyruvate carboxykinase (ATP): K8M09_17520.
  3-(Methylthio)propanoyl-CoA <=> 3-(Methylthio)acryloyl-CoA. 3-(Methylthio)propanoyl-CoA + Acceptor <=> 3-(Methylthio)acryloyl-CoA + Reduced acceptor (R11130, EC 1.3.99.41). Catalysed by 3-(methylsulfanyl)propanoyl-CoA dehydrogenase: K8M09_01100, K8M09_03580.
  (Z)-But-2-ene-1,2,3-tricarboxylate <=> (2S,3R)-3-Hydroxybutane-1,2,3-tricarboxylate. (2S,3R)-3-Hydroxybutane-1,2,3-tricarboxylate <=> (Z)-But-2-ene-1,2,3-tricarboxylate + H2O (R04425, EC 4.2.1.99). Catalysed by aconitate hydratase A / 2-methylisocitrate dehydratase: acnA.
  Nitrous oxide <=> Nitrogen. Nitrogen + 2 Ferricytochrome c + H2O <=> Nitrous oxide + 2 Ferrocytochrome c + 2 H+ (R02804, EC 1.7.2.4). Catalysed by nitrous-oxide reductase: nosZ (K8M09_21950).
  Acetaldehyde <=> Acetate. Acetaldehyde + NAD+ + H2O <=> Acetate + NADH + H+ (R00710, EC 1.2.1.3). Catalysed by aldehyde dehydrogenase (NAD+): K8M09_20110.
  Acetaldehyde <=> Acetate. Acetaldehyde + NADP+ + H2O <=> Acetate + NADPH + H+ (R00711, EC 1.2.1.-). Catalysed by aldehyde dehydrogenase: K8M09_22695.
  Glycolate <=> Glyoxylate. Glycolate + NADP+ <=> Glyoxylate + NADPH + H+ (R00465, EC 1.1.1.79). Catalysed by glyoxylate/hydroxypyruvate reductase: K8M09_18475.
  Glycolate <=> Glyoxylate. Glycolate + Oxygen <=> Glyoxylate + Hydrogen peroxide (R00475, EC 1.1.3.15). Catalysed by glycolate dehydrogenase FAD-linked subunit: K8M09_03175; glycolate dehydrogenase FAD-binding subunit: K8M09_03180; glycolate dehydrogenase iron-sulfur subunit: glcF (K8M09_03185).
  Glycolate <=> Glyoxylate. Glycolate + Acceptor <=> Glyoxylate + Reduced acceptor (R00476, EC 1.1.99.14). Catalysed by glycolate dehydrogenase FAD-linked subunit: K8M09_03175; glycolate dehydrogenase FAD-binding subunit: K8M09_03180; glycolate dehydrogenase iron-sulfur subunit: glcF.
  Glycolate <=> Glyoxylate. Glycolate + NAD+ <=> Glyoxylate + NADH + H+ (R00717, EC 1.1.1.26). Catalysed by glyoxylate reductase: K8M09_18360.
  Fumarate + Acetoacetate <=> 4-Fumarylacetoacetate. Acetoacetate + Fumarate <=> 4-Fumarylacetoacetate + H2O (R01364, EC 3.7.1.2). Catalysed by fumarylacetoacetate (FAA) hydrolase: K8M09_20060.
  (S)-Malate <=> Glyoxylate. (S)-Malate + CoA <=> Acetyl-CoA + H2O + Glyoxylate (R00472, EC 2.3.3.9). Catalysed by malate synthase: K8M09_17610.
  Pyruvate <=> Phosphoenolpyruvate. ATP + Pyruvate <=> ADP + Phosphoenolpyruvate (R00200, EC 2.7.1.40). Catalysed by pyruvate kinase: pyk (K8M09_13670).
  Pyruvate <=> Acetyl-CoA. Pyruvate + CoA + NAD+ <=> Acetyl-CoA + CO2 + NADH + H+ (R00209, EC 1.2.1.104). Catalysed by pyruvate dehydrogenase E1 component subunit alpha: pdhA (K8M09_07660); pyruvate dehydrogenase E1 component subunit beta: K8M09_07665; dihydrolipoyl dehydrogenase: lpdA (K8M09_07680), lpdA (K8M09_15835); pyruvate dehydrogenase E2 component (dihydrolipoyllysine-residue acetyltransferase): K8M09_07670.
  Pyruvate + Succinate semialdehyde <=> 2,4-Dihydroxyhept-2-enedioate. Succinate semialdehyde + Pyruvate <=> 2,4-Dihydroxyhept-2-enedioate (R01647, EC 4.1.2.52). Catalysed by 4-hydroxy-2-oxoheptanedioate aldolase: K8M09_17370.
  Succinate semialdehyde <=> Succinate. Succinate semialdehyde + NAD+ + H2O <=> Succinate + NADH + H+ (R00713, EC 1.2.1.16). Catalysed by succinate-semialdehyde dehydrogenase / glutarate-semialdehyde dehydrogenase: gabD, K8M09_20080, K8M09_20655.
  Succinate semialdehyde <=> Succinate. Succinate semialdehyde + NADP+ + H2O <=> Succinate + NADPH + H+ (R00714, EC 1.2.1.16, 1.2.1.79). Catalysed by succinate-semialdehyde dehydrogenase / glutarate-semialdehyde dehydrogenase: gabD, K8M09_20080, K8M09_20655.
  (S)-3-Hydroxybutanoyl-CoA <=> Acetoacetyl-CoA. (S)-3-Hydroxybutanoyl-CoA + NADP+ <=> Acetoacetyl-CoA + NADPH + H+ (R01976, EC 1.1.1.157). Catalysed by 3-hydroxybutyryl-CoA dehydrogenase: K8M09_15460, K8M09_18080.
  L-Glutamate <=> L-Glutamine. 2 L-Glutamate + NADP+ <=> L-Glutamine + 2-Oxoglutarate + NADPH + H+ (R00114, EC 1.4.1.13). Catalysed by glutamate synthase (NADPH) large chain: gltB; glutamate synthase (NADPH) small chain: K8M09_13775.
  L-Glutamate <=> 2-Oxoglutarate. L-Glutamate + NAD+ + H2O <=> 2-Oxoglutarate + Ammonia + NADH + H+ (R00243, EC 1.4.1.2). Catalysed by glutamate dehydrogenase: K8M09_17225.
